# Glycerolipid metabolism - Escherichia coli O104:H4 2009EL-2050 (EAEC)
KEGG pathway esm00561
Organism: Escherichia coli O104:H4 2009EL-2050 (EAEC) (Prokaryotes > Bacteria > Enterobacteria > Escherichia)
Projected from a reference pathway through KEGG orthologs, so not all of it need apply to this organism.
Class: Metabolism > Lipid metabolism

Reactions:
sn-Glycerol 3-phosphate => 1-Acyl-sn-glycerol 3-phosphate. sn-Glycerol 3-phosphate + Acyl-CoA <=> 1-Acyl-sn-glycerol 3-phosphate + CoA (R00851, EC 2.3.1.15). Catalysed by glycerol-3-phosphate O-acyltransferase: O3M_23570.
1-Acyl-sn-glycerol 3-phosphate => Phosphatidate. Phosphatidate + CoA <=> 1-Acyl-sn-glycerol 3-phosphate + Acyl-CoA (R02241, EC 2.3.1.51). Catalysed by 1-acyl-sn-glycerol-3-phosphate acyltransferase: O3M_03875.
Glycerol => sn-Glycerol 3-phosphate. ATP + Glycerol <=> ADP + sn-Glycerol 3-phosphate (R00847, EC 2.7.1.30). Catalysed by glycerol kinase: glpK (O3M_24155).
Acyl phosphate + sn-Glycerol 3-phosphate => 1-Acyl-sn-glycerol 3-phosphate. Acyl phosphate + sn-Glycerol 3-phosphate <=> 1-Acyl-sn-glycerol 3-phosphate + Orthophosphate (R12241, EC 2.3.1.275). Catalysed by acyl phosphate:glycerol-3-phosphate acyltransferase: O3M_03695.
1,2-Diacyl-sn-glycerol => Phosphatidate. ATP + 1,2-Diacyl-sn-glycerol <=> ADP + Phosphatidate (R02240, EC 2.7.1.107). Catalysed by diacylglycerol kinase (ATP): O3M_23565.
Digalactosyl-diacylglycerol => 1,2-Diacyl-3-beta-D-galactosyl-sn-glycerol. Digalactosyl-diacylglycerol + H2O <=> 1,2-Diacyl-3-beta-D-galactosyl-sn-glycerol + D-Galactose (R04470, EC 3.2.1.22). Catalysed by alpha-galactosidase: O3M_23200.
Glycerol <=> Glycerone. Glycerol + NAD+ <=> Glycerone + NADH + H+ (R01034, EC 1.1.1.6). Catalysed by glycerol dehydrogenase: gldA (O3M_24020).
Glycerone => Glycerone phosphate. Phosphoenolpyruvate + Glycerone <=> Pyruvate + Glycerone phosphate (R01012, EC 2.7.1.121). Catalysed by phosphoenolpyruvate---glycerone phosphotransferase subunit DhaK: O3M_14635; phosphoenolpyruvate---glycerone phosphotransferase subunit DhaL: O3M_14640; phosphoenolpyruvate---glycerone phosphotransferase subunit DhaM: O3M_14645.
D-Glycerate => 2-Phospho-D-glycerate. D-Glycerate + ATP <=> 2-Phospho-D-glycerate + ADP (R08572, EC 2.7.1.165). Catalysed by glycerate 2-kinase: O3M_03365, O3M_18905.
Glycerol <=> D-Glyceraldehyde. Glycerol + NADP+ <=> D-Glyceraldehyde + NADPH + H+ (R01041, EC 1.1.1.2). Catalysed by alcohol dehydrogenase (NADP+): O3M_19830.
Acyl-[acyl-carrier protein] => Acyl phosphate. Acyl-[acyl-carrier protein] + Orthophosphate <=> Acyl phosphate + Acyl-carrier protein (R12240, EC 2.3.1.274). Catalysed by phosphate acyltransferase: O3M_15085.
